Phenylpropanoid biosynthesis in Salmonella enterica subsp enterica serovar Newport str Levine 15
Subsystem of AGORA2 Salmonella enterica subsp enterica serovar Newport str Levine 15, a genome-scale metabolic model of Salmonella enterica subsp enterica serovar Newport str Levine 15, version 2.01. It holds 4 reactions and 2 genes.

reaction | equation | compartment | EC | gene rule | PMID
CALDHOR: Coniferyl aldehyde:NADP oxidoreductase | Coniferaldehyde + H2O + NADP+ <=> Ferulate + 2 H+ + NADPH | cytosol | - | WP_000173208.1 or SEENLE15_RS11305 | -
CALDOR: Coniferyl aldehyde:NAD oxidoreductase | Coniferaldehyde + H2O + NAD+ <=> Ferulate + 2 H+ + NADH | cytosol | - | WP_000173208.1 or SEENLE15_RS11305 | -
SALDOR: sinapoyl aldehyde:NADP oxidoreductase | H2O + NADP+ + Sinapaldehyde <=> 2 H+ + NADPH + Sinapate | cytosol | - | WP_000173208.1 or SEENLE15_RS11305 | -
SPLALDOR: sinapoyl aldehyde:NAD oxidoreductase | H2O + NAD+ + Sinapaldehyde <=> 2 H+ + NADH + Sinapate | cytosol | - | WP_000173208.1 or SEENLE15_RS11305 | -